One subsystem of 1338 (emmaatlls/git_repository_emma), a genome-scale metabolic model of an organism or community that the file does not name: 40 reactions and 1 gene.
The model file names no subsystems; reactions are grouped by the subsystem or pathway that their identifiers have in BiGG, VMH, KEGG or MetaCyc, so a group may be only a fragment of its pathway.

reaction | equation | compartment | EC | gene rule | PMID
3 Hydroxyacyl ACPCoA Transacylase | (R)-3-Hydroxytetradecanoyl-[acyl-carrier protein] + CoA <=> Acyl carrier protein + (R)-3-hydroxytetradecanoyl-coa | cytosol | - | - | -
3 hydroxyacyl Coa dehydratase   3R  3 hydroxytetradecanoyl CoA | (R)-3-hydroxytetradecanoyl-coa <=> H2O + Trans-Tetradec-2-enoyl-CoA | cytosol | - | JHFHOD_02415 | -
3 hydroxyacyl Coa dehydratase   3R  3 hydroxyhexanoyl CoA | (R)-Hydroxyhexanoyl-CoA <=> H2O + Trans-Hex-2-enoyl-CoA | cytosol | - | JHFHOD_02415 | -
3 hydroxyacyl Coa dehydratase   3R  3 hydroxy 4 acetylthiobutanoyl CoA | 3 Hydroxy 4 acetylthiobutanyl CoA <=> 4 acetylthiobut 2 enoyl CoA + H2O | cytosol | - | JHFHOD_02415 | -
3 hydroxyacyl Coa dehydratase   R  3 hydroxy  4Z  decenyl CoA | 3 Hydroxy 4Z decenoyl CoA <=> 2 trans 4 cis decadienoyl CoA + H2O | cytosol | - | JHFHOD_02415 | -
3 hydroxyacyl Coa dehydratase   3R  3 hydroxyoctanoyl CoA | (R)-Hydroxyoctanoyl-CoA <=> H2O + Trans-Oct-2-enoyl-CoA | cytosol | - | JHFHOD_02415 | -
3 hydroxyacyl Coa dehydratase   3R  3 hydroxydecanoyl CoA | (R)-Hydroxydecanoyl-CoA <=> Trans-Dec-2-enoyl-CoA + H2O | cytosol | - | JHFHOD_02415 | -
3 hydroxyacyl Coa dehydratase   3R  3 hydroxydodecanoyl CoA | (R)-3-Hydroxydodecanoyl-CoA <=> Trans-Dodec-2-enoyl-CoA + H2O | cytosol | - | JHFHOD_02415 | -
3 hydroxyacyl Coa dehydratase   3R  3 hydroxyhexadecanoyl CoA | 3 Hydroxyhexadecanoyl CoA <=> H2O + Trans-Hexadec-2-enoyl-CoA | cytosol | - | JHFHOD_02415 | -
3 hydroxyacyl Coa dehydratase   3R  3 hydroxypentanoyl CoA | 3 Hydroxpypentoyl CoA <=> H2O + Pent-2-enoyl-CoA | cytosol | - | JHFHOD_02415 | -
R  Hydroxyacyl CoANADP oxidoreductase | 3 oxo 5Z dodedecenyl CoA + H+ + NADPH <=> (R)-Hydroxydodecanoyl-5-en-CoA + NADP+ | cytosol | - | - | -
3 hydroxyacyl Coa dehydratase   3R  3 hydroxy  5Z  dodedecenyl CoA | (R)-Hydroxydodecanoyl-5-en-CoA <=> Trans cis dodedeca 2 5 dienoyl CoA + H2O | cytosol | - | JHFHOD_02415 | -
R  Hydroxyacyl CoANADP oxidoreductase | 3 oxo 6Z dodedecenyl CoA + H+ + NADPH <=> 3 hydroxy 6Z dodedecenyl CoA + NADP+ | cytosol | - | - | -
3 hydroxyacyl Coa dehydratase   R  3 hydroxy  6Z  dodedecenyl CoA | 3 hydroxy 6Z dodedecenyl CoA <=> Trans cis dodedec 2 6 dienoyl CoA + H2O | cytosol | - | JHFHOD_02415 | -
R  Hydroxyacyl CoANADP oxidoreductase | 3 oxo 5Z tetradecenyl CoA + H+ + NADPH <=> 3 hydroxy 5Z tetradecenyl CoA + NADP+ | cytosol | - | - | -
3 hydroxyacyl Coa dehydratase   3R  3 hydroxy  5Z  tetradecenyl CoA | 3 hydroxy 5Z tetradecenyl CoA <=> H2O + Trans cis tetradeca 2 5 dienoyl CoA | cytosol | - | JHFHOD_02415 | -
R  Hydroxyacyl CoANADP oxidoreductase | 3 oxo 7Z tetradecenyl CoA + H+ + NADPH <=> (R)-3-hydroxy-cis-myristol-7-eoyl-CoA + NADP+ | cytosol | - | - | -
3 hydroxyacyl Coa dehydratase   3R  3 hydroxy  7Z  tetradecenyl CoA | (R)-3-hydroxy-cis-myristol-7-eoyl-CoA <=> H2O + Trans cis tetradeca 2 7 dienoyl CoA | cytosol | - | JHFHOD_02415 | -
R  Hydroxyacyl CoANADP oxidoreductase | 3 oxo 5Z 8Z tetradec dienyl CoA + H+ + NADPH <=> 3 hydroxy 5Z 8Z tetradecedienyl CoA + NADP+ | cytosol | - | - | -
3 hydroxyacyl Coa dehydratase   3R  3 hydroxy 5Z 8Z  tetradecedienyl CoA | 3 hydroxy 5Z 8Z tetradecedienyl CoA <=> H2O + Trans cis cis tetradec 2 5 8 trienoyl CoA | cytosol | - | JHFHOD_02415 | -
3R  3 Hydroxyacyl CoANADP oxidoreductase | 3 oxoheptanoyl CoA + H+ + NADPH <=> 3 Hydroxyheptanoyl CoA + NADP+ | cytosol | - | - | -
3 hydroxyacyl Coa dehydratase   3R  3 hydroxyheptanoyl CoA | 3 Hydroxyheptanoyl CoA <=> H2O + Hep 2 enoyl CoA | cytosol | - | JHFHOD_02415 | -
3R  3 Hydroxyacyl CoANADP oxidoreductase | 3 Oxononanoyl CoA + H+ + NADPH <=> 3 Hydroxynonanoyl CoA + NADP+ | cytosol | - | - | -
3 hydroxyacyl Coa dehydratase   3R  3 hydroxynonanoyl CoA | 3 Hydroxynonanoyl CoA <=> H2O + Nona 2 enoyl CoA | cytosol | - | JHFHOD_02415 | -
R  Hydroxyacyl CoANADP oxidoreductase | 3 Oxophenyldecanoyl CoA + H+ + NADPH <=> 3 Hydroxyphenyldecanoyl CoA + NADP+ | cytosol | - | - | -
3 hydroxyacyl Coa dehydratase   3R  3 hydroxyphenyldecanoyl CoA | 3 Hydroxyphenyldecanoyl CoA <=> H2O + Phenyl deca 2 enoyl CoA | cytosol | - | JHFHOD_02415 | -
R  Hydroxyacyl CoANADP oxidoreductase | 3 Oxophenylbutanoyl CoA + H+ + NADPH <=> 3 Hydroxyphenylbutanoyl CoA + NADP+ | cytosol | - | - | -
3 hydroxyacyl Coa dehydratase   3R  3 hydroxyphenylbutanoyl CoA | 3 Hydroxyphenylbutanoyl CoA <=> H2O + 4 Phenyl but 2 enoyl CoA | cytosol | - | JHFHOD_02415 | -
R  Hydroxyacyl CoANADP oxidoreductase | 3 Oxophenylpentanoyl CoA + H+ + NADPH <=> 3 Hydroxyphenylpentanoyl CoA + NADP+ | cytosol | - | - | -
3 hydroxyacyl Coa dehydratase   3R  3 hydroxyphenylpentanoyl CoA | 3 Hydroxyphenylpentanoyl CoA <=> H2O + Phenyl pent 2 enoyl CoA | cytosol | - | JHFHOD_02415 | -
R  Hydroxyacyl CoANADP oxidoreductase | 3 Oxophenylhexanoyl CoA + H+ + NADPH <=> 3 Hydroxyphenylhexanoyl CoA + NADP+ | cytosol | - | - | -
3 hydroxyacyl Coa dehydratase   3R  3 hydroxyphenylhexanoyl CoA | 3 Hydroxyphenylhexanoyl CoA <=> H2O + Phenyl hexa 2 enoyl CoA | cytosol | - | JHFHOD_02415 | -
R  Hydroxyacyl CoANADP oxidoreductase | 3 Oxophenylheptanoyl CoA + H+ + NADPH <=> 3 Hydroxyphenylheptanoyl CoA + NADP+ | cytosol | - | - | -
3 hydroxyacyl Coa dehydratase   3R  3 hydroxyphenylheptanoyl CoA | 3 Hydroxyphenylheptanoyl CoA <=> H2O + Phenyl hepta 2 enoyl CoA | cytosol | - | JHFHOD_02415 | -
R  Hydroxyacyl CoANADP oxidoreductase | 3 Oxophenyloctanoyl CoA + H+ + NADPH <=> 3 Hydroxyphenyloctanoyl CoA + NADP+ | cytosol | - | - | -
3 hydroxyacyl Coa dehydratase   3R  3 hydroxyphenyloctanoyl CoA | 3 Hydroxyphenyloctanoyl CoA <=> H2O + Phenyl octa 2 enoyl CoA | cytosol | - | JHFHOD_02415 | -
R  Hydroxyacyl CoANADP oxidoreductase | 3 Oxophenylnonanoyl CoA + H+ + NADPH <=> 3 Hydroxyphenylnonanoyl CoA + NADP+ | cytosol | - | - | -
3 hydroxyacyl Coa dehydratase   3R  3 hydroxyphenylnonanoyl CoA | 3 Hydroxyphenylnonanoyl CoA <=> H2O + Phenyl nona 2 enoyl CoA | cytosol | - | JHFHOD_02415 | -
R  Hydroxyacyl CoANADP oxidoreductase | 3 Oxo 6 acetylthiohexanoyl CoA + H+ + NADPH <=> 3 Hydroxy 6 acetylthiohexanoyl CoA + NADP+ | cytosol | - | - | -
3 hydroxyacyl Coa dehydratase   3R  3 hydroxy 6 acetylthiohexanoyl CoA | 3 Hydroxy 6 acetylthiohexanoyl CoA <=> 6 acetylthiohex 2 enoyl CoA + H2O | cytosol | - | JHFHOD_02415 | -

Subsystem: PHAs Metabolism